One subsystem of Path2Models BMID000000142681, a genome-scale metabolic model of Escherichia coli (strain ATCC 33849 / DSM 4235 / NCIB 12045 / K12 / DH1): 7 reactions and 15 genes.
The model assigns no subsystems; reactions are grouped by the KEGG pathway of their KEGG reaction, so a group may be only a fragment of its pathway. Arrows are two-way because the pipeline did not curate directions.

- H(+) + beta-D-glucose 6-phosphate(2-) + ADP <=> ATP + D-glucopyranose in the intracellular. ATP:D-glucose 6-phosphotransferase (EC 2.7.1.1, 2.7.1.2), encoded by ECDH1ME8569_2327. KEGG R00299.
- H2O + 1D-myo-inositol 3-phosphate(2-) <=> myo-inositol + phosphate in the intracellular. 1D-myo-Inositol 3-phosphate phosphohydrolase (EC 3.1.3.25), encoded by ECDH1ME8569_2460. KEGG R01187.
- H(+) + dTDP-4-dehydro-6-deoxy-L-mannose(2-) + NADPH <=> NADP(+) + dTDP-6-deoxy-beta-L-mannose in the intracellular. dTDP-6-deoxy-L-talose:NADP+ 4-oxidoreductase (EC 1.1.1.133, 1.1.1.134), encoded by ECDH1ME8569_1977 or MetaCyc_GJMW_1654_MONOMER. KEGG R02776, R02777.
- dTDP-4-dehydro-6-deoxy-L-mannose(2-) <=> dTDP-4-dehydro-6-deoxy-alpha-D-glucose in the intracellular. dTDP-4-dehydro-6-deoxy-D-glucose 3,5-epimerase (EC 5.1.3.13), encoded by ECDH1ME8569_1975 or MetaCyc_GJMW_1656_MONOMER. KEGG R06514.
- H2O + dTDP-4-dehydro-6-deoxy-alpha-D-glucose <=> dTDP-alpha-D-glucose in the intracellular. dTDPglucose 4,6-hydro-lyase (EC 4.2.1.46), encoded by ECDH1ME8569_1978 or ECDH1ME8569_3670 or MetaCyc_GJMW_1653_MONOMER or MetaCyc_GJMW_4295_MONOMER. KEGG R06513.
- H(+) + diphosphate(3-) + dTDP-alpha-D-glucose <=> H(+) + dTTP(3-) + alpha-D-glucose 1-phosphate(2-) in the intracellular. dTTP:alpha-D-glucose-1-phosphate thymidylyltransferase (EC 2.7.7.24, 2.7.7.33), encoded by ECDH1ME8569_1976 or ECDH1ME8569_3671 or MetaCyc_GJMW_1655_MONOMER or MetaCyc_GJMW_4294_MONOMER. KEGG R02328.
- beta-D-glucose 6-phosphate(2-) <=> alpha-D-glucose 1-phosphate(2-) in the intracellular. alpha-D-Glucose 1-phosphate 1,6-phosphomutase (EC 5.4.2.2, 5.4.2.5), encoded by ECDH1ME8569_0646. KEGG R08639.

Genes: ECDH1ME8569_2327, ECDH1ME8569_2460, ECDH1ME8569_1977, MetaCyc_GJMW_1654_MONOMER, ECDH1ME8569_1975, MetaCyc_GJMW_1656_MONOMER, ECDH1ME8569_1978, ECDH1ME8569_3670, MetaCyc_GJMW_1653_MONOMER, MetaCyc_GJMW_4295_MONOMER, ECDH1ME8569_1976, ECDH1ME8569_3671, MetaCyc_GJMW_1655_MONOMER, MetaCyc_GJMW_4294_MONOMER, ECDH1ME8569_0646

Subsystem: Streptomycin biosynthesis